Organism: Saccharomyces cerevisiae S288C
Source: YMDB

Proteins:
Probable 1-acyl-sn-glycerol-3-phosphate acyltransferase (SLC1, YDL052C, P33333); Glycerol-3-phosphate O-acyltransferase 1 (GPT1, YBL011W, P32784); Glycerol-3-phosphate O-acyltransferase 2 (GPT2, YKR067W, P36148); Lysophospholipid acyltransferase (ALE1, YOR175C, Q08548); CDP-diacylglycerol--glycerol-3-phosphate 3-phosphatidyltransferase (PGS1, YCL004W, P25578); Phosphatidate cytidylyltransferase (CDS1, YBR029C, P38221); Cardiolipin synthase (CRD1, YDL142C, Q07560); Lipase 5 (TGL5, YOR081C, Q12043); Lipase 4 (TGL4, YKR089C, P36165); Phosphatidylglycerophosphatase GEP4, mitochondrial (GEP4, YHR100C, P38812); Taz1p (N1NWI7); Cld1p (N1P9W4); Mitochondrial distribution and morphology protein 35 (MDM35, YKL053C-A, O60200); Mitochondrial distribution and morphology protein 10 (MDM10, YAL010C, P18409); Maintenance of mitochondrial morphology protein 1 (MMM1, YLL006W, P41800); Mitochondrial distribution and morphology protein 34 (MDM34, YGL219C, P53083); Phosphatidate cytidylyltransferase, mitochondrial (TAM41, YGR046W, P53230); Protein UPS1, mitochondrial (UPS1, YLR193C, Q05776); Lysophosphatidic acid:oleoyl-CoA acyltransferase 1 (LOA1, YPR139C, Q06508); Mitochondrial distribution and morphology protein 12 (MDM12, YOL009C, Q92328)

Metabolites:
Coenzyme A; Glycerol 3-phosphate; Pyrophosphate; LPA(16:0/0:0); Cytidine triphosphate; Palmityl-CoA; Dihydroxyacetone phosphate; Cytidine monophosphate; NADPH; NADP; hexadec-2-enoyl-CoA; palmitoyl-CoA; hydron; water; phosphate; PA(16:0/16:1(9Z)); CL(14:1(9Z)/15:1(11Z)/16:0/27:0); 1-MLCL(0:0/16:0/16:0/16:0); 2-MLCL(16:0/16:0/16:0/0:0); CDP-DG(14:1(9Z)/15:1(11Z)); CDP-DG(16:0/27:0); PA(14:1(9Z)/15:1(11Z)); PGP(16:0/16:0); PG(16:0/16:0); Glycerone phosphate

Reactions of these enzymes among the pathway's metabolites:
1. PA(14:1(9Z)/15:1(11Z)) + Hydrogen Ion + Cytidine triphosphate => Pyrophosphate + CDP-DG(14:1(9Z)/15:1(11Z)); enzyme: Phosphatidate cytidylyltransferase (CDS1), Phosphatidate cytidylyltransferase, mitochondrial (TAM41)
2. CDP-DG(14:1(9Z)/15:1(11Z)) + Glycerol 3-phosphate => PGP(16:0/16:0) + Hydrogen Ion + Cytidine monophosphate; enzyme: CDP-diacylglycerol--glycerol-3-phosphate 3-phosphatidyltransferase (PGS1)
3. PGP(16:0/16:0) + water => phosphate + PG(16:0/16:0); enzyme: Phosphatidylglycerophosphatase GEP4, mitochondrial (GEP4)
4. PG(16:0/16:0) + CDP-DG(16:0/27:0) => Cytidine monophosphate + Hydrogen Ion + CL(14:1(9Z)/15:1(11Z)/16:0/27:0); enzyme: Cardiolipin synthase (CRD1)
5. CL(14:1(9Z)/15:1(11Z)/16:0/27:0) => 1-MLCL(0:0/16:0/16:0/16:0); enzyme: Cld1p (N1P9W4)
6. 2-MLCL(16:0/16:0/16:0/0:0) => CL(14:1(9Z)/15:1(11Z)/16:0/27:0); enzyme: Taz1p (N1NWI7)

Pathway: Cardiolipin Biosynthesis CL(14:1(9Z)/15:1(11Z)/16:0/27:0) (PW010860)